Pathway: Metabolic pathways - Ruminiclostridium cellulolyticum (part 2 of 5)
KEGG pathway cce01100
Organism: Ruminiclostridium cellulolyticum (Prokaryotes > Bacteria > Clostridia > Ruminiclostridium)
Genes are placed on KEGG's reference pathway by orthology. The organism may not use every step.

Fatty acid biosynthesis, initiation (module M00082, complete in this genome)
1. Acetyl-CoA <=> Malonyl-CoA. ATP + Acetyl-CoA + HCO3- <=> ADP + Orthophosphate + Malonyl-CoA (R00742, EC 6.4.1.2). Catalysed by acetyl-CoA carboxylase, biotin carboxylase subunit: Ccel_0934; acetyl-CoA carboxylase carboxyl transferase subunit alpha: Ccel_0936; acetyl-CoA carboxylase carboxyl transferase subunit beta: Ccel_0935; acetyl-CoA carboxylase biotin carboxyl carrier protein: Ccel_0933.
2. Malonyl-CoA <=> Malonyl-[acyl-carrier protein]. Malonyl-CoA + Acyl-carrier protein <=> CoA + Malonyl-[acyl-carrier protein] (R01626, EC 2.3.1.39). Catalysed by [acyl-carrier-protein] S-malonyltransferase: Ccel_0683, Ccel_0975, Ccel_2328, Ccel_2380.
3. From the substrate of step 1: Acetyl-CoA <=> Acetyl-[acyl-carrier protein]. Reaction R01624. No gene is listed for this step.
4. Acetyl-[acyl-carrier protein] + Malonyl-[acyl-carrier protein] <=> Acetoacetyl-[acp]. Reaction R04355 (Ccel_0686, Ccel_0866, Ccel_0867, Ccel_0868), as in step 1 of module M00083.
Alternative to steps 3-4: Acetyl-CoA + Malonyl-[acyl-carrier protein] <=> Acetoacetyl-[acp]. Acetyl-CoA + Malonyl-[acyl-carrier protein] <=> Acetoacetyl-[acp] + CoA + CO2 (R10707, EC 2.3.1.180). Catalysed by 3-oxoacyl-[acyl-carrier-protein] synthase III: Ccel_0682, Ccel_1215, Ccel_2885, Ccel_2887.

Glycogen biosynthesis, glucose-1P => glycogen/starch (module M00854, complete in this genome)
1. D-Glucose 1-phosphate <=> UDP-glucose. UTP + D-Glucose 1-phosphate <=> Diphosphate + UDP-glucose (R00289, EC 2.7.7.9). Catalysed by UTP--glucose-1-phosphate uridylyltransferase: Ccel_3407.
2. UDP-glucose <=> Amylose. Reaction R00292. No gene is listed for this step.
3. From the substrate of step 1: D-Glucose 1-phosphate <=> ADP-glucose. ATP + D-Glucose 1-phosphate <=> Diphosphate + ADP-glucose (R00948, EC 2.7.7.27). Catalysed by glucose-1-phosphate adenylyltransferase: Ccel_3400, Ccel_3401.
4. ADP-glucose <=> Amylose. ADP-glucose + Amylose <=> ADP + Amylose (R02421, EC 2.4.1.21). Catalysed by starch synthase: Ccel_1334, Ccel_1888.
5. Amylose <=> Starch (R02110, EC 2.4.1.18). Catalysed by 1,4-alpha-glucan branching enzyme: Ccel_0053.

Thiamine salvage pathway, HMP/HET => TMP (module M00899, complete in this genome)
1. 5-(2-Hydroxyethyl)-4-methylthiazole <=> 4-Methyl-5-(2-phosphooxyethyl)thiazole. ATP + 5-(2-Hydroxyethyl)-4-methylthiazole <=> ADP + 4-Methyl-5-(2-phosphooxyethyl)thiazole (R04448, EC 2.7.1.50). Catalysed by hydroxyethylthiazole kinase: Ccel_1990.
2. New starting compound: 4-Amino-5-hydroxymethyl-2-methylpyrimidine <=> 4-Amino-2-methyl-5-(phosphooxymethyl)pyrimidine. ATP + 4-Amino-5-hydroxymethyl-2-methylpyrimidine <=> ADP + 4-Amino-2-methyl-5-(phosphooxymethyl)pyrimidine (R03471, EC 2.7.1.49). Catalysed by hydroxymethylpyrimidine/phosphomethylpyrimidine kinase: Ccel_1992.
3. 4-Amino-2-methyl-5-(phosphooxymethyl)pyrimidine <=> 4-Amino-5-hydroxymethyl-2-methylpyrimidine diphosphate. ATP + 4-Amino-2-methyl-5-(phosphooxymethyl)pyrimidine <=> ADP + 4-Amino-5-hydroxymethyl-2-methylpyrimidine diphosphate (R04509, EC 2.7.4.7). Catalysed by hydroxymethylpyrimidine/phosphomethylpyrimidine kinase: Ccel_1992.
4. 4-Amino-5-hydroxymethyl-2-methylpyrimidine diphosphate + 4-Methyl-5-(2-phosphooxyethyl)thiazole <=> Thiamin monophosphate. 4-Amino-5-hydroxymethyl-2-methylpyrimidine diphosphate + 4-Methyl-5-(2-phosphooxyethyl)thiazole <=> Diphosphate + Thiamin monophosphate (R03223, EC 2.5.1.3). Catalysed by thiamine-phosphate pyrophosphorylase: Ccel_1989.

Proline biosynthesis, glutamate => proline (module M00015, complete in this genome)
1. L-Glutamate <=> L-Glutamyl 5-phosphate. ATP + L-Glutamate <=> ADP + L-Glutamyl 5-phosphate (R00239, EC 2.7.2.11). Catalysed by glutamate 5-kinase: Ccel_2877.
2. L-Glutamyl 5-phosphate <=> L-Glutamate 5-semialdehyde. L-Glutamate 5-semialdehyde + Orthophosphate + NADP+ <=> L-Glutamyl 5-phosphate + NADPH + H+ (R03313, EC 1.2.1.41). Catalysed by glutamate-5-semialdehyde dehydrogenase: Ccel_2594.
3. L-Glutamate 5-semialdehyde <=> (S)-1-Pyrroline-5-carboxylate. L-Glutamate 5-semialdehyde <=> (S)-1-Pyrroline-5-carboxylate + H2O (R03314). Non-enzymatic.
4. (S)-1-Pyrroline-5-carboxylate <=> L-Proline. L-Proline + NADP+ <=> (S)-1-Pyrroline-5-carboxylate + NADPH + H+ (R01251, EC 1.5.1.2). Catalysed by pyrroline-5-carboxylate reductase: Ccel_1755.

Phosphatidylethanolamine (PE) biosynthesis, PA => PS => PE (module M00093, complete in this genome)
1. Phosphatidate <=> CDP-diacylglycerol. CTP + Phosphatidate <=> Diphosphate + CDP-diacylglycerol (R01799, EC 2.7.7.41). Catalysed by phosphatidate cytidylyltransferase: Ccel_0448.
2. CDP-diacylglycerol <=> Phosphatidylserine. CDP-diacylglycerol + L-Serine <=> CMP + Phosphatidylserine (R01800, EC 2.7.8.8). Catalysed by CDP-diacylglycerol---serine O-phosphatidyltransferase: Ccel_0011.
3. Phosphatidylserine <=> Phosphatidylethanolamine. Phosphatidylserine <=> Phosphatidylethanolamine + CO2 (R02055, EC 4.1.1.65). Catalysed by phosphatidylserine decarboxylase: Ccel_2613.

Arginine biosynthesis, ornithine => arginine (module M00844, complete in this genome)
1. Carbamoyl phosphate + L-Ornithine <=> L-Citrulline. Carbamoyl phosphate + L-Ornithine <=> Orthophosphate + L-Citrulline (R01398, EC 2.1.3.3). Catalysed by ornithine carbamoyltransferase: Ccel_2915.
2. L-Citrulline + L-Aspartate <=> N-(L-Arginino)succinate. ATP + L-Citrulline + L-Aspartate <=> AMP + Diphosphate + N-(L-Arginino)succinate (R01954, EC 6.3.4.5). Catalysed by argininosuccinate synthase: Ccel_1345.
3. N-(L-Arginino)succinate <=> L-Arginine + Fumarate. N-(L-Arginino)succinate <=> Fumarate + L-Arginine (R01086, EC 4.3.2.1). Catalysed by argininosuccinate lyase: Ccel_1344.

GDP-Man biosynthesis, Man => GDP-Man (module M01015, complete in this genome)
1. D-Mannose <=> D-Mannose 6-phosphate. ATP + D-Mannose <=> ADP + D-Mannose 6-phosphate (R01326, EC 2.7.1.1). Catalysed by hexokinase: Ccel_3221.
2. D-Mannose 6-phosphate <=> D-Mannose 1-phosphate (R01818, EC 5.4.2.8). Catalysed by mannose-1-phosphate guanylyltransferase / phosphomannomutase: Ccel_0348, Ccel_1940.
3. D-Mannose 1-phosphate <=> GDP-mannose. GTP + D-Mannose 1-phosphate <=> Diphosphate + GDP-mannose (R00885, EC 2.7.7.13). Catalysed by mannose-1-phosphate guanylyltransferase: Ccel_3452; mannose-1-phosphate guanylyltransferase / phosphomannomutase: Ccel_0348, Ccel_1940.

Cysteine biosynthesis, serine => cysteine (module M00021, complete in this genome)
1. L-Serine <=> O-Acetyl-L-serine. L-Serine + Acetyl-CoA <=> O-Acetyl-L-serine + CoA (R00586, EC 2.3.1.30). Catalysed by serine O-acetyltransferase: Ccel_3325.
2. O-Acetyl-L-serine + Hydrogen sulfide <=> L-Cysteine. O-Acetyl-L-serine + Hydrogen sulfide <=> L-Cysteine + Acetate (R00897, EC 2.5.1.47). Catalysed by cysteine synthase: Ccel_0413, Ccel_3186.

Phosphate acetyltransferase-acetate kinase pathway, acetyl-CoA => acetate (module M00579, complete in this genome)
1. Acetyl-CoA <=> Acetyl phosphate. Acetyl-CoA + Orthophosphate <=> CoA + Acetyl phosphate (R00230, EC 2.3.1.8). Catalysed by phosphate acetyltransferase: Ccel_2137.
2. Acetyl phosphate <=> Acetate. ATP + Acetate <=> ADP + Acetyl phosphate (R00315, EC 2.7.2.1). Catalysed by acetate kinase: Ccel_2136.

GDP-L-Fuc biosynthesis, GDP-Man => GDP-L-Fuc (module M01016, complete in this genome)
1. GDP-mannose <=> GDP-4-dehydro-6-deoxy-D-mannose. GDP-mannose <=> GDP-4-dehydro-6-deoxy-D-mannose + H2O (R00888, EC 4.2.1.47). Catalysed by GDPmannose 4,6-dehydratase: Ccel_3441.
2. GDP-4-dehydro-6-deoxy-D-mannose <=> GDP-L-fucose. GDP-L-fucose + NADP+ <=> GDP-4-dehydro-6-deoxy-D-mannose + NADPH + H+ (R05692, EC 1.1.1.271). Catalysed by GDP-L-fucose synthase: Ccel_3442.

Cobalamin biosynthesis, anaerobic, uroporphyrinogen III => sirohydrochlorin => cobyrinate a,c-diamide (module M00924, partly present)
1. Uroporphyrinogen III <=> Precorrin 2. 2 S-Adenosyl-L-methionine + Uroporphyrinogen III <=> 2 S-Adenosyl-L-homocysteine + Precorrin 2 (R03194, EC 2.1.1.107). Catalysed by uroporphyrinogen III methyltransferase / synthase: Ccel_1278.
2. Precorrin 2 <=> Sirohydrochlorin. Reaction R03947. No gene is listed for this step.
3. Sirohydrochlorin <=> Cobalt-sirohydrochlorin. Sirohydrochlorin + Cobalt ion <=> Cobalt-sirohydrochlorin + 2 H+ (R05807, EC 4.99.1.3). Catalysed by sirohydrochlorin cobaltochelatase: Ccel_1281.
4. Cobalt-sirohydrochlorin <=> Cobalt-factor III. Cobalt-sirohydrochlorin + S-Adenosyl-L-methionine <=> Cobalt-factor III + S-Adenosyl-L-homocysteine (R05808, EC 2.1.1.151). Catalysed by precorrin-2/cobalt-factor-2 C20-methyltransferase: Ccel_1271.
5. Cobalt-factor III <=> Cobalt-precorrin 4. S-Adenosyl-L-methionine + Cobalt-factor III + Reduced acceptor <=> S-Adenosyl-L-homocysteine + Cobalt-precorrin 4 + Acceptor (R11580, EC 2.1.1.272). Catalysed by precorrin-3B C17-methyltransferase / cobalt-factor III methyltransferase: Ccel_1275.
6. Cobalt-precorrin 4 <=> Cobalt-precorrin 5A. Cobalt-precorrin 4 + S-Adenosyl-L-methionine <=> Cobalt-precorrin 5A + S-Adenosyl-L-homocysteine (R05810, EC 2.1.1.271). Catalysed by precorrin-4/cobalt-precorrin-4 C11-methyltransferase: Ccel_1272.
7. Cobalt-precorrin 5A <=> Cobalt-precorrin 5B. Cobalt-precorrin 5A + H2O <=> Cobalt-precorrin 5B + Acetaldehyde (R07772, EC 3.7.1.12). Catalysed by cobalt-precorrin 5A hydrolase: Ccel_1273.
8. Cobalt-precorrin 5B <=> Cobalt-precorrin 6. Cobalt-precorrin 5B + S-Adenosyl-L-methionine <=> Cobalt-precorrin 6 + S-Adenosyl-L-homocysteine (R07773, EC 2.1.1.195). Catalysed by cobalt-precorrin-5B (C1)-methyltransferase: Ccel_1270.
9. Cobalt-precorrin 6 <=> Cobalt-dihydro-precorrin 6. Cobalt-precorrin 6 + NADH + H+ <=> Cobalt-dihydro-precorrin 6 + NAD+ (R05812, EC 1.3.1.106). Catalysed by precorrin-6A/cobalt-precorrin-6A reductase: Ccel_1276.
10. Cobalt-dihydro-precorrin 6 <=> Cobalt-precorrin 7. Cobalt-dihydro-precorrin 6 + S-Adenosyl-L-methionine <=> Cobalt-precorrin 7 + S-Adenosyl-L-homocysteine + CO2 (R07774, EC 2.1.1.196). Catalysed by precorrin-6B C5,15-methyltransferase / cobalt-precorrin-6B C5,C15-methyltransferase: Ccel_1282.
11. Cobalt-precorrin 7 <=> Cobalt-precorrin 8. Cobalt-precorrin 7 + S-Adenosyl-L-methionine <=> Cobalt-precorrin 8 + S-Adenosyl-L-homocysteine (R07775, EC 2.1.1.289). Catalysed by precorrin-6B C5,15-methyltransferase / cobalt-precorrin-6B C5,C15-methyltransferase: Ccel_1282.
12. Cobalt-precorrin 8 <=> Cobyrinate (R05814, EC 5.4.99.60). Catalysed by precorrin-8X/cobalt-precorrin-8 methylmutase: Ccel_1285.
13. Cobyrinate <=> Cob(II)yrinate a,c diamide. Cobyrinate + 2 L-Glutamine + 2 ATP + 2 H2O <=> Cob(II)yrinate a,c diamide + 2 L-Glutamate + 2 ADP + 2 Orthophosphate (R05815, EC 6.3.5.11). Catalysed by cobyrinic acid a,c-diamide synthase: Ccel_1283.

De novo purine biosynthesis, PRPP + glutamine => IMP (module M00048, partly present)
1. 5-Phospho-alpha-D-ribose 1-diphosphate + L-Glutamine <=> 5-Phosphoribosylamine. 5-Phosphoribosylamine + Diphosphate + L-Glutamate <=> L-Glutamine + 5-Phospho-alpha-D-ribose 1-diphosphate + H2O (R01072, EC 2.4.2.14). Catalysed by amidophosphoribosyltransferase: Ccel_2184.
2. 5-Phosphoribosylamine <=> 5'-Phosphoribosylglycinamide. ATP + 5-Phosphoribosylamine + Glycine <=> ADP + Orthophosphate + 5'-Phosphoribosylglycinamide (R04144, EC 6.3.4.13). Catalysed by phosphoribosylamine---glycine ligase: Ccel_2180.
3. 5'-Phosphoribosylglycinamide <=> 5'-Phosphoribosyl-N-formylglycinamide. 10-Formyltetrahydrofolate + 5'-Phosphoribosylglycinamide <=> Tetrahydrofolate + 5'-Phosphoribosyl-N-formylglycinamide (R04325, EC 2.1.2.2). Catalysed by phosphoribosylglycinamide formyltransferase 1: Ccel_2182.
4. 5'-Phosphoribosyl-N-formylglycinamide <=> 2-(Formamido)-N1-(5'-phosphoribosyl)acetamidine. ATP + 5'-Phosphoribosyl-N-formylglycinamide + L-Glutamine + H2O <=> ADP + Orthophosphate + 2-(Formamido)-N1-(5'-phosphoribosyl)acetamidine + L-Glutamate (R04463, EC 6.3.5.3). Catalysed by phosphoribosylformylglycinamidine synthase: Ccel_0499.
5. 2-(Formamido)-N1-(5'-phosphoribosyl)acetamidine <=> Aminoimidazole ribotide. ATP + 2-(Formamido)-N1-(5'-phosphoribosyl)acetamidine <=> ADP + Orthophosphate + Aminoimidazole ribotide (R04208, EC 6.3.3.1). Catalysed by phosphoribosylformylglycinamidine cyclo-ligase: Ccel_2183.
6. Aminoimidazole ribotide <=> 5-Carboxyamino-1-(5-phospho-D-ribosyl)imidazole. Reaction R07404. No gene is listed for this step.
7. 5-Carboxyamino-1-(5-phospho-D-ribosyl)imidazole <=> 1-(5-Phospho-D-ribosyl)-5-amino-4-imidazolecarboxylate (R07405, EC 5.4.99.18). Catalysed by 5-(carboxyamino)imidazole ribonucleotide mutase: Ccel_2185.
8. 1-(5-Phospho-D-ribosyl)-5-amino-4-imidazolecarboxylate <=> 1-(5'-Phosphoribosyl)-5-amino-4-(N-succinocarboxamide)-imidazole. ATP + 1-(5-Phospho-D-ribosyl)-5-amino-4-imidazolecarboxylate + L-Aspartate <=> ADP + Orthophosphate + 1-(5'-Phosphoribosyl)-5-amino-4-(N-succinocarboxamide)-imidazole (R04591, EC 6.3.2.6). Catalysed by phosphoribosylaminoimidazole-succinocarboxamide synthase: Ccel_0385.
9. 1-(5'-Phosphoribosyl)-5-amino-4-(N-succinocarboxamide)-imidazole <=> 1-(5'-Phosphoribosyl)-5-amino-4-imidazolecarboxamide. 1-(5'-Phosphoribosyl)-5-amino-4-(N-succinocarboxamide)-imidazole <=> Fumarate + 1-(5'-Phosphoribosyl)-5-amino-4-imidazolecarboxamide (R04559, EC 4.3.2.2). Catalysed by adenylosuccinate lyase: Ccel_0723.
10. 1-(5'-Phosphoribosyl)-5-amino-4-imidazolecarboxamide <=> 1-(5'-Phosphoribosyl)-5-formamido-4-imidazolecarboxamide. 10-Formyltetrahydrofolate + 1-(5'-Phosphoribosyl)-5-amino-4-imidazolecarboxamide <=> Tetrahydrofolate + 1-(5'-Phosphoribosyl)-5-formamido-4-imidazolecarboxamide (R04560, EC 2.1.2.3). Catalysed by phosphoribosylaminoimidazolecarboxamide formyltransferase / IMP cyclohydrolase: Ccel_2181.
11. 1-(5'-Phosphoribosyl)-5-formamido-4-imidazolecarboxamide <=> IMP. IMP + H2O <=> 1-(5'-Phosphoribosyl)-5-formamido-4-imidazolecarboxamide (R01127, EC 3.5.4.10). Catalysed by phosphoribosylaminoimidazolecarboxamide formyltransferase / IMP cyclohydrolase: Ccel_2181.

Citrate cycle (TCA cycle, Krebs cycle) (module M00009, partly present)
1. Acetyl-CoA + Oxaloacetate <=> Citrate. Reaction R00351 (Ccel_2571, Ccel_2177), as in step 1 of module M00010.
2. Citrate <=> Isocitrate. Reaction R01325 (Ccel_2176), as in step 2 of module M00010. Then: Reaction R01900 (Ccel_2176), as in step 2 of module M00010. Alternatively: Reaction R01324 (Ccel_2176), as in step 2 of module M00010.
3. Isocitrate <=> 2-Oxoglutarate. Reaction R01899 (Ccel_2576), as in step 3 of module M00010. Then: Reaction R00268 (Ccel_2576), as in step 3 of module M00010. Alternatively: Reaction R00267 (Ccel_2576), as in step 3 of module M00010.
4. 2-Oxoglutarate + Enzyme N6-(lipoyl)lysine => [Dihydrolipoyllysine-residue succinyltransferase] S-succinyldihydrolipoyllysine. Reaction R00621 then R03316 or R01700. No gene is listed for this step.
5. [Dihydrolipoyllysine-residue succinyltransferase] S-succinyldihydrolipoyllysine => Succinyl-CoA + Enzyme N6-(dihydrolipoyl)lysine. Reaction R02570. No gene is listed for this step.
6. Enzyme N6-(dihydrolipoyl)lysine <=> Enzyme N6-(lipoyl)lysine. Reaction R07618. No gene is listed for this step.
Alternative to steps 4-5: 2-Oxoglutarate <=> Succinyl-CoA. 2 Reduced ferredoxin + Succinyl-CoA + CO2 + 2 H+ <=> 2 Oxidized ferredoxin + 2-Oxoglutarate + CoA (R01197, EC 1.2.7.11, 1.2.7.3). Catalysed by 2-oxoglutarate/2-oxoacid ferredoxin oxidoreductase subunit alpha: Ccel_0554; 2-oxoglutarate/2-oxoacid ferredoxin oxidoreductase subunit beta: Ccel_0555; 2-oxoglutarate ferredoxin oxidoreductase subunit delta: Ccel_0553; 2-oxoglutarate ferredoxin oxidoreductase subunit gamma: Ccel_0556.
7. Succinyl-CoA <=> Succinate. Reaction R00405 or R00432 or R00727 or R10343. No gene is listed for this step.
8. Succinate <=> Fumarate. Reaction R02164. No gene is listed for this step.
9. Fumarate <=> (S)-Malate. (S)-Malate <=> Fumarate + H2O (R01082, EC 4.2.1.2). Catalysed by fumarate hydratase subunit alpha: Ccel_2422; fumarate hydratase subunit beta: Ccel_2421.
10. (S)-Malate <=> Oxaloacetate. Reaction R00342 or R00361. No gene is listed for this step.

Cobalamin biosynthesis, cobyrinate a,c-diamide => cobalamin (module M00122, partly present)
1. Cob(II)yrinate a,c diamide <=> Adenosyl cobyrinate a,c diamide. 2 ATP + 2 Cob(II)yrinate a,c diamide + [Reduced NADPH---hemoprotein reductase] <=> 2 Triphosphate + 2 Adenosyl cobyrinate a,c diamide + [Oxidized NADPH---hemoprotein reductase] (R12184, EC 2.5.1.17). Catalysed by cob(I)alamin adenosyltransferase: Ccel_1333.
2. Adenosyl cobyrinate a,c diamide <=> Adenosyl cobyrinate hexaamide. Adenosyl cobyrinate a,c diamide + 4 L-Glutamine + 4 ATP + 4 H2O <=> Adenosyl cobyrinate hexaamide + 4 L-Glutamate + 4 Orthophosphate + 4 ADP (R05225, EC 6.3.5.10). Catalysed by adenosylcobyric acid synthase: Ccel_1284.
3. Adenosyl cobyrinate hexaamide <=> Adenosyl cobinamide. ATP + Adenosyl cobyrinate hexaamide + (R)-1-Aminopropan-2-ol <=> ADP + Orthophosphate + Adenosyl cobinamide (R07302, EC 6.3.1.10). Catalysed by adenosylcobinamide-phosphate synthase: Ccel_1286.
4. Adenosyl cobinamide <=> Adenosyl cobinamide phosphate. Adenosyl cobinamide + ATP <=> Adenosyl cobinamide phosphate + ADP (R05221, EC 2.7.1.156). Catalysed by adenosylcobinamide kinase / adenosylcobinamide-phosphate guanylyltransferase: Ccel_0644. Alternatively: Adenosyl cobinamide + GTP <=> Adenosyl cobinamide phosphate + GDP (R06558, EC 2.7.1.156). Catalysed by adenosylcobinamide kinase / adenosylcobinamide-phosphate guanylyltransferase: Ccel_0644.
Alternative to steps 3-4: Adenosyl cobyrinate hexaamide <=> Adenosyl cobinamide phosphate. Adenosyl cobyrinate hexaamide + D-1-Aminopropan-2-ol O-phosphate + ATP <=> Adenosyl cobinamide phosphate + ADP + Orthophosphate (R06529, EC 6.3.1.10). Catalysed by adenosylcobinamide-phosphate synthase: Ccel_1286.
5. Adenosyl cobinamide phosphate <=> Adenosine-GDP-cobinamide. Adenosyl cobinamide phosphate + GTP <=> Adenosine-GDP-cobinamide + Diphosphate (R05222, EC 2.7.7.62). Catalysed by adenosylcobinamide kinase / adenosylcobinamide-phosphate guanylyltransferase: Ccel_0644.
6. New starting compound: Dimethylbenzimidazole <=> N1-(5-Phospho-alpha-D-ribosyl)-5,6-dimethylbenzimidazole. Nicotinate D-ribonucleotide + Dimethylbenzimidazole <=> Nicotinate + N1-(5-Phospho-alpha-D-ribosyl)-5,6-dimethylbenzimidazole + H+ (R04148, EC 2.4.2.21). Catalysed by nicotinate-nucleotide--dimethylbenzimidazole phosphoribosyltransferase: Ccel_0646.
7. N1-(5-Phospho-alpha-D-ribosyl)-5,6-dimethylbenzimidazole <=> alpha-Ribazole. Reaction R04594. No gene is listed for this step.
8. Adenosine-GDP-cobinamide + alpha-Ribazole <=> Cobamide coenzyme. Cobamide coenzyme + GMP <=> Adenosine-GDP-cobinamide + alpha-Ribazole (R05223, EC 2.7.8.26). Catalysed by adenosylcobinamide-GDP ribazoletransferase: Ccel_0645.

Reductive pentose phosphate cycle (Calvin cycle) (module M00165, partly present)
1. CO2 + D-Ribulose 1,5-bisphosphate <=> 3-Phospho-D-glycerate. Reaction R00024. No gene is listed for this step.
2. 3-Phospho-D-glycerate <=> 3-Phospho-D-glyceroyl phosphate. Reaction R01512 (Ccel_2260), as in step 7 of module M00001.
3. 3-Phospho-D-glyceroyl phosphate <=> D-Glyceraldehyde 3-phosphate. Reaction R01061 (Ccel_2275), as in step 6 of module M00001.
4. D-Glyceraldehyde 3-phosphate <=> Glycerone phosphate. Reaction R01015 (Ccel_2260), as in step 5 of module M00001.
5. D-Glyceraldehyde 3-phosphate + Glycerone phosphate <=> D-Fructose 1,6-bisphosphate. Reaction R01068 (Ccel_2222, Ccel_2373), as in step 4 of module M00001.
6. D-Fructose 1,6-bisphosphate <=> D-Fructose 6-phosphate. Reaction R00762. No gene is listed for this step.
7. D-Fructose 6-phosphate + D-Glyceraldehyde 3-phosphate <=> D-Erythrose 4-phosphate + D-Xylulose 5-phosphate (R01067, EC 2.2.1.1). Catalysed by transketolase: Ccel_3415.
8. D-Erythrose 4-phosphate + Glycerone phosphate <=> Sedoheptulose 1,7-bisphosphate. Sedoheptulose 1,7-bisphosphate <=> Glycerone phosphate + D-Erythrose 4-phosphate (R01829, EC 4.1.2.13). Catalysed by fructose-bisphosphate aldolase, class II: Ccel_2222.
9. From the product of step 7: D-Erythrose 4-phosphate + D-Fructose 6-phosphate <=> Sedoheptulose 7-phosphate + D-Glyceraldehyde 3-phosphate. Reaction R08575. No gene is listed for this step.
10. From the product of step 8: Sedoheptulose 1,7-bisphosphate <=> Sedoheptulose 7-phosphate. Reaction R01845. No gene is listed for this step.
11. Sedoheptulose 7-phosphate + D-Glyceraldehyde 3-phosphate <=> D-Ribose 5-phosphate + D-Xylulose 5-phosphate (R01641, EC 2.2.1.1). Catalysed by transketolase: Ccel_3415.
12. D-Ribose 5-phosphate <=> D-Ribulose 5-phosphate (R01056, EC 5.3.1.6). Catalysed by ribose 5-phosphate isomerase B: Ccel_0259, Ccel_1640.
13. From the product of step 11: D-Xylulose 5-phosphate <=> D-Ribulose 5-phosphate. D-Ribulose 5-phosphate <=> D-Xylulose 5-phosphate (R01529, EC 5.1.3.1). Catalysed by ribulose-phosphate 3-epimerase: Ccel_1537.
14. D-Ribulose 5-phosphate <=> D-Ribulose 1,5-bisphosphate. Reaction R01523. No gene is listed for this step.

Riboflavin biosynthesis, plants and bacteria, GTP => riboflavin/FMN/FAD (module M00125, partly present)
1. GTP <=> 2,5-Diamino-6-(5-phospho-D-ribosylamino)pyrimidin-4(3H)-one. GTP + 4 H2O <=> Formate + 2,5-Diamino-6-(5-phospho-D-ribosylamino)pyrimidin-4(3H)-one + 2 Orthophosphate (R00425, EC 3.5.4.25). Catalysed by 3,4-dihydroxy 2-butanone 4-phosphate synthase / GTP cyclohydrolase II: Ccel_2004.
2. 2,5-Diamino-6-(5-phospho-D-ribosylamino)pyrimidin-4(3H)-one <=> 5-Amino-6-(5'-phosphoribosylamino)uracil. 2,5-Diamino-6-(5-phospho-D-ribosylamino)pyrimidin-4(3H)-one + H2O <=> 5-Amino-6-(5'-phosphoribosylamino)uracil + Ammonia (R03459, EC 3.5.4.26). Catalysed by diaminohydroxyphosphoribosylaminopyrimidine deaminase / 5-amino-6-(5-phosphoribosylamino)uracil reductase: Ccel_2006.
3. 5-Amino-6-(5'-phosphoribosylamino)uracil <=> 5-Amino-6-(5'-phospho-D-ribitylamino)uracil. 5-Amino-6-(5'-phospho-D-ribitylamino)uracil + NADP+ <=> 5-Amino-6-(5'-phosphoribosylamino)uracil + NADPH + H+ (R03458, EC 1.1.1.193). Catalysed by diaminohydroxyphosphoribosylaminopyrimidine deaminase / 5-amino-6-(5-phosphoribosylamino)uracil reductase: Ccel_2006.
4. 5-Amino-6-(5'-phospho-D-ribitylamino)uracil <=> 5-Amino-6-(1-D-ribitylamino)uracil. Reaction R07280. No gene is listed for this step.
5. New starting compound: D-Ribulose 5-phosphate <=> L-3,4-Dihydroxybutan-2-one 4-phosphate. D-Ribulose 5-phosphate <=> L-3,4-Dihydroxybutan-2-one 4-phosphate + Formate (R07281, EC 4.1.99.12). Catalysed by 3,4-dihydroxy 2-butanone 4-phosphate synthase / GTP cyclohydrolase II: Ccel_2004.
6. 5-Amino-6-(1-D-ribitylamino)uracil + L-3,4-Dihydroxybutan-2-one 4-phosphate <=> 6,7-Dimethyl-8-(D-ribityl)lumazine. 5-Amino-6-(1-D-ribitylamino)uracil + L-3,4-Dihydroxybutan-2-one 4-phosphate <=> 6,7-Dimethyl-8-(D-ribityl)lumazine + 2 H2O + Orthophosphate (R04457, EC 2.5.1.78). Catalysed by 6,7-dimethyl-8-ribityllumazine synthase: Ccel_2003.
7. 6,7-Dimethyl-8-(D-ribityl)lumazine <=> Riboflavin. 2 6,7-Dimethyl-8-(D-ribityl)lumazine <=> Riboflavin + 5-Amino-6-(1-D-ribitylamino)uracil (R00066, EC 2.5.1.9). Catalysed by riboflavin synthase: Ccel_2005.
8. Riboflavin <=> FMN. ATP + Riboflavin <=> ADP + FMN (R00549, EC 2.7.1.26). Catalysed by riboflavin kinase / FMN adenylyltransferase: Ccel_0461.
9. FMN <=> FAD. ATP + FMN <=> Diphosphate + FAD (R00161, EC 2.7.7.2). Catalysed by riboflavin kinase / FMN adenylyltransferase: Ccel_0461.

Gluconeogenesis, oxaloacetate => fructose-6P (module M00003, partly present)
1. Oxaloacetate <=> Phosphoenolpyruvate. GTP + Oxaloacetate <=> GDP + Phosphoenolpyruvate + CO2 (R00431, EC 4.1.1.32). Catalysed by phosphoenolpyruvate carboxykinase (GTP): Ccel_0212. Alternatively: ITP + Oxaloacetate <=> IDP + Phosphoenolpyruvate + CO2 (R00726, EC 4.1.1.32). Catalysed by phosphoenolpyruvate carboxykinase (GTP): Ccel_0212.
2. Phosphoenolpyruvate <=> 2-Phospho-D-glycerate. Reaction R00658 (Ccel_2254), as in step 9 of module M00001.
3. 2-Phospho-D-glycerate <=> 3-Phospho-D-glycerate. Reaction R01518 (Ccel_0175, Ccel_2259, Ccel_2140), as in step 8 of module M00001.
4. 3-Phospho-D-glycerate <=> 3-Phospho-D-glyceroyl phosphate. Reaction R01512 (Ccel_2260), as in step 7 of module M00001.
5. 3-Phospho-D-glyceroyl phosphate <=> D-Glyceraldehyde 3-phosphate. Reaction R01061 (Ccel_2275), as in step 6 of module M00001.
6. D-Glyceraldehyde 3-phosphate <=> Glycerone phosphate. Reaction R01015 (Ccel_2260), as in step 5 of module M00001.
7. Glycerone phosphate + D-Glyceraldehyde 3-phosphate <=> D-Fructose 1,6-bisphosphate. Reaction R01068 (Ccel_2222, Ccel_2373), as in step 4 of module M00001.
8. D-Fructose 1,6-bisphosphate <=> D-Fructose 6-phosphate. Reaction R00762. No gene is listed for this step.

C5 isoprenoid biosynthesis, non-mevalonate pathway (module M00096, partly present)
1. D-Glyceraldehyde 3-phosphate + Pyruvate <=> 1-Deoxy-D-xylulose 5-phosphate. Pyruvate + D-Glyceraldehyde 3-phosphate <=> 1-Deoxy-D-xylulose 5-phosphate + CO2 (R05636, EC 2.2.1.7). Catalysed by 1-deoxy-D-xylulose-5-phosphate synthase: Ccel_1900.
2. 1-Deoxy-D-xylulose 5-phosphate <=> 2-C-Methyl-D-erythritol 4-phosphate. 2-C-Methyl-D-erythritol 4-phosphate + NADP+ <=> 1-Deoxy-D-xylulose 5-phosphate + NADPH + H+ (R05688, EC 1.1.1.267). Catalysed by 1-deoxy-D-xylulose-5-phosphate reductoisomerase: Ccel_0449.
3. 2-C-Methyl-D-erythritol 4-phosphate <=> 4-(Cytidine 5'-diphospho)-2-C-methyl-D-erythritol. 2-C-Methyl-D-erythritol 4-phosphate + CTP <=> 4-(Cytidine 5'-diphospho)-2-C-methyl-D-erythritol + Diphosphate (R05633, EC 2.7.7.60). Catalysed by 2-C-methyl-D-erythritol 4-phosphate cytidylyltransferase: Ccel_0342.
4. 4-(Cytidine 5'-diphospho)-2-C-methyl-D-erythritol <=> 2-Phospho-4-(cytidine 5'-diphospho)-2-C-methyl-D-erythritol. 4-(Cytidine 5'-diphospho)-2-C-methyl-D-erythritol + ATP <=> 2-Phospho-4-(cytidine 5'-diphospho)-2-C-methyl-D-erythritol + ADP (R05634, EC 2.7.1.148). Catalysed by 4-diphosphocytidyl-2-C-methyl-D-erythritol kinase: Ccel_0022.
5. 2-Phospho-4-(cytidine 5'-diphospho)-2-C-methyl-D-erythritol <=> 2-C-Methyl-D-erythritol 2,4-cyclodiphosphate. 2-Phospho-4-(cytidine 5'-diphospho)-2-C-methyl-D-erythritol <=> 2-C-Methyl-D-erythritol 2,4-cyclodiphosphate + CMP (R05637, EC 4.6.1.12). Catalysed by 2-C-methyl-D-erythritol 2,4-cyclodiphosphate synthase: Ccel_0344.
6. 2-C-Methyl-D-erythritol 2,4-cyclodiphosphate <=> 1-Hydroxy-2-methyl-2-butenyl 4-diphosphate. 2-C-Methyl-D-erythritol 2,4-cyclodiphosphate + 2 Reduced ferredoxin <=> 1-Hydroxy-2-methyl-2-butenyl 4-diphosphate + H2O + 2 Oxidized ferredoxin (R08689, EC 1.17.7.1). Catalysed by (E)-4-hydroxy-3-methylbut-2-enyl-diphosphate synthase: Ccel_0451. Alternatively: 1-Hydroxy-2-methyl-2-butenyl 4-diphosphate + H2O + Oxidized flavodoxin <=> 2-C-Methyl-D-erythritol 2,4-cyclodiphosphate + Reduced flavodoxin (R10859, EC 1.17.7.3). Catalysed by (E)-4-hydroxy-3-methylbut-2-enyl-diphosphate synthase: Ccel_0451.
7. 1-Hydroxy-2-methyl-2-butenyl 4-diphosphate <=> Isopentenyl diphosphate. 1-Hydroxy-2-methyl-2-butenyl 4-diphosphate + 2 Reduced ferredoxin + 2 H+ <=> Isopentenyl diphosphate + 2 Oxidized ferredoxin + H2O (R05884, EC 1.17.7.4). Catalysed by 4-hydroxy-3-methylbut-2-en-1-yl diphosphate reductase: Ccel_1728.
8. Isopentenyl diphosphate <=> Dimethylallyl diphosphate. Reaction R01123. No gene is listed for this step.

Cobalamin biosynthesis, aerobic, uroporphyrinogen III => precorrin 2 => cobyrinate a,c-diamide (module M00925, partly present)
1. Uroporphyrinogen III <=> Precorrin 2. Reaction R03194 (Ccel_1278), as in step 1 of module M00924.
2. Precorrin 2 <=> Precorrin 3A. S-Adenosyl-L-methionine + Precorrin 2 <=> S-Adenosyl-L-homocysteine + Precorrin 3A + H+ (R03948, EC 2.1.1.130). Catalysed by precorrin-2/cobalt-factor-2 C20-methyltransferase: Ccel_1271.
3. Precorrin 3A <=> Precorrin 3B. Reaction R05217. No gene is listed for this step.
4. Precorrin 3B <=> Precorrin 4. S-Adenosyl-L-methionine + Precorrin 3B <=> S-Adenosyl-L-homocysteine + Precorrin 4 (R05180, EC 2.1.1.131). Catalysed by precorrin-3B C17-methyltransferase / cobalt-factor III methyltransferase: Ccel_1275.
5. Precorrin 4 <=> Precorrin 5. S-Adenosyl-L-methionine + Precorrin 4 <=> S-Adenosyl-L-homocysteine + Precorrin 5 (R05181, EC 2.1.1.133). Catalysed by precorrin-4/cobalt-precorrin-4 C11-methyltransferase: Ccel_1272.
6. Precorrin 5 <=> Precorrin 6X. Reaction R05219. No gene is listed for this step.
7. Precorrin 6X <=> Precorrin 6Y. Precorrin 6Y + NADP+ <=> Precorrin 6X + NADPH + H+ (R05150, EC 1.3.1.54). Catalysed by precorrin-6A/cobalt-precorrin-6A reductase: Ccel_1276.
8. Precorrin 6Y <=> Precorrin 8X. 2 S-Adenosyl-L-methionine + Precorrin 6Y <=> 2 S-Adenosyl-L-homocysteine + Precorrin 8X + CO2 (R05149, EC 2.1.1.132). Catalysed by precorrin-6B C5,15-methyltransferase / cobalt-precorrin-6B C5,C15-methyltransferase: Ccel_1282.
9. Precorrin 8X <=> Hydrogenobyrinate (R05177, EC 5.4.99.61). Catalysed by precorrin-8X/cobalt-precorrin-8 methylmutase: Ccel_1285.
10. Hydrogenobyrinate <=> Hydrogenobyrinate a,c diamide. Hydrogenobyrinate + 2 L-Glutamine + 2 ATP + 2 H2O <=> Hydrogenobyrinate a,c diamide + 2 Orthophosphate + 2 L-Glutamate + 2 ADP (R05224, EC 6.3.5.9). Catalysed by cobyrinic acid a,c-diamide synthase: Ccel_1283.
11. Hydrogenobyrinate a,c diamide <=> Cob(II)yrinate a,c diamide. Reaction R05227. No gene is listed for this step.

Methionine salvage pathway (module M00034, partly present)
1. L-Methionine <=> S-Adenosyl-L-methionine. Orthophosphate + Diphosphate + S-Adenosyl-L-methionine <=> ATP + L-Methionine + H2O (R00177, EC 2.5.1.6). Catalysed by S-adenosylmethionine synthetase: Ccel_0087, Ccel_2843.
2. S-Adenosyl-L-methionine <=> S-Adenosylmethioninamine. S-Adenosyl-L-methionine + H+ <=> S-Adenosylmethioninamine + CO2 (R00178, EC 4.1.1.50). Catalysed by S-adenosylmethionine decarboxylase: Ccel_1092.
3. S-Adenosylmethioninamine <=> 5'-Methylthioadenosine. Reaction R01920. No gene is listed for this step.
4. 5'-Methylthioadenosine <=> 5-Methylthio-D-ribose. 5'-Methylthioadenosine + H2O <=> Adenine + 5-Methylthio-D-ribose (R01401, EC 3.2.2.9). Catalysed by adenosylhomocysteine nucleosidase: Ccel_1358.
5. 5-Methylthio-D-ribose <=> S-Methyl-5-thio-D-ribose 1-phosphate. ATP + 5-Methylthio-D-ribose <=> ADP + S-Methyl-5-thio-D-ribose 1-phosphate (R04143, EC 2.7.1.100). Catalysed by 5-methylthioribose kinase: Ccel_1288.
Alternative to steps 4-5: 5'-Methylthioadenosine <=> S-Methyl-5-thio-D-ribose 1-phosphate. 5'-Methylthioadenosine + Orthophosphate <=> Adenine + S-Methyl-5-thio-D-ribose 1-phosphate (R01402, EC 2.4.2.28). Catalysed by purine-nucleoside/S-methyl-5'-thioadenosine phosphorylase / adenosine deaminase: Ccel_0607.
6. S-Methyl-5-thio-D-ribose 1-phosphate <=> S-Methyl-5-thio-D-ribulose 1-phosphate (R04420, EC 5.3.1.23). Catalysed by methylthioribose-1-phosphate isomerase: Ccel_1289.
7. S-Methyl-5-thio-D-ribulose 1-phosphate <=> 2,3-Diketo-5-methylthiopentyl-1-phosphate. Reaction R07392. No gene is listed for this step.
8. 2,3-Diketo-5-methylthiopentyl-1-phosphate <=> 2-Hydroxy-3-keto-5-methylthiopentenyl-1-phosphate. Reaction R07393. No gene is listed for this step.
9. 2-Hydroxy-3-keto-5-methylthiopentenyl-1-phosphate <=> 1,2-Dihydroxy-5-(methylthio)pent-1-en-3-one. 2-Hydroxy-3-keto-5-methylthiopentenyl-1-phosphate + H2O <=> 1,2-Dihydroxy-5-(methylthio)pent-1-en-3-one + Orthophosphate (R07394, EC 3.1.3.87). Catalysed by 2-hydroxy-3-keto-5-methylthiopentenyl-1-phosphate phosphatase: Ccel_2487.
10. 1,2-Dihydroxy-5-(methylthio)pent-1-en-3-one <=> 4-Methylthio-2-oxobutanoic acid. Reaction R07364. No gene is listed for this step.
11. 4-Methylthio-2-oxobutanoic acid => L-Methionine. Reaction R07396 or R12507. No gene is listed for this step.

Reductive acetyl-CoA pathway (Wood-Ljungdahl pathway) (module M00377, partly present)
1. CO2 <=> CO. CO + H2O + 2 Oxidized ferredoxin <=> CO2 + 2 Reduced ferredoxin + 2 H+ (R07157, EC 1.2.7.4). Catalysed by anaerobic carbon-monoxide dehydrogenase catalytic subunit: Ccel_0438, Ccel_2918.
2. From the substrate of step 1: CO2 <=> Formate. Reaction R00134 or R12754. No gene is listed for this step.
3. Formate + Tetrahydrofolate <=> 10-Formyltetrahydrofolate. Reaction R00943 (Ccel_0018), as in step 4 of module M00140.
4. 10-Formyltetrahydrofolate <=> 5,10-Methenyltetrahydrofolate. Reaction R01655 (Ccel_0604), as in step 3 of module M00140.
5. 5,10-Methenyltetrahydrofolate <=> 5,10-Methylenetetrahydrofolate. Reaction R01220 (Ccel_0604), as in step 2 of module M00140.
6. 5,10-Methylenetetrahydrofolate <=> 5-Methyltetrahydrofolate. 5-Methyltetrahydrofolate + NAD+ <=> 5,10-Methylenetetrahydrofolate + NADH + H+ (R07168, EC 1.5.1.54). Catalysed by methionine synthase / methylenetetrahydrofolate reductase (NADH): Ccel_2474.
7. CO + 5-Methyltetrahydrofolate => Tetrahydrofolate + Acetyl-CoA. 5-Methyltetrahydrofolate + Co(I) corrinoid protein + H+ <=> Methyl-Co(III) corrinoid protein + Tetrahydrofolate (R02289, EC 2.1.1.258). Catalysed by 5-methyltetrahydrofolate corrinoid/iron sulfur protein methyltransferase: Ccel_2473. Then: Acetyl-CoA + Co(I) corrinoid protein + H+ <=> CO + Methyl-Co(III) corrinoid protein + CoA (R08433). No gene is listed for this reaction. Alternatively: Tetrahydrofolate + Acetyl-CoA <=> 5-Methyltetrahydrofolate + CoA + CO (R10243, EC 2.1.1.258). Catalysed by 5-methyltetrahydrofolate corrinoid/iron sulfur protein methyltransferase: Ccel_2473.
